JB_bin_30_pep (JianfengLiu1/Biohydrogen_GEMs_iMeta): Nucleotide Metabolism
Organism: an organism or community that the file does not name
17 reactions and 4 genes.
The model file names no subsystems; reactions are grouped by the subsystem or pathway that their identifiers have in BiGG, VMH, KEGG or MetaCyc, so a group may be only a fragment of its pathway.

1. Adenylate kinase (Inorganic triphosphate) (ADK2), EC 2.7.4.3
   AMP + Inorganic triphosphate ⇌ ADP + Diphosphate  (cytosol)
   Genes: JB_bin_30_GM000444

2. Deoxyadenosine kinase (DADNK_1)
   ATP + Deoxyadenosine → ADP + DAMP + H+  (cytosol)
   Genes: JB_bin_30_GM001302

3. ATP deoxyguanosine 5'-phosphotransferase (DGNSK_1)
   ATP + Deoxyguanosine → ADP + DGMP + H+  (cytosol)
   Genes: JB_bin_30_GM001302

4. Nucleoside triphosphate pyrophosphorylase (ditp) (NTPP10_1)
   DITP(4-) + H2O → DIMP C10H12N4O7P + Diphosphate + H+  (cytosol)
   Genes: JB_bin_30_GM001431

5. Nucleoside triphosphate pyrophosphorylase (xtp) (NTPP11_1)
   H2O + XTP → Diphosphate + Xanthosine 5'-phosphate + H+  (cytosol)
   Genes: JB_bin_30_GM001431

6. Nucleoside triphosphate pyrophosphorylase (dgtp) (NTPP1_1)
   DGTP + H2O → DGMP + Diphosphate + H+  (cytosol)
   Genes: JB_bin_30_GM001431

7. Nucleoside triphosphate pyrophosphorylase (gtp) (NTPP2_1)
   GTP + H2O → GMP + Diphosphate + H+  (cytosol)
   Genes: JB_bin_30_GM001431

8. Nucleoside triphosphate pyrophosphorylase (utp) (NTPP8_1)
   H2O + UTP → Diphosphate + UMP + H+  (cytosol)
   Genes: JB_bin_30_GM001431

9. Nucleoside triphosphate pyrophosphorylase (itp) (NTPP9_1)
   H2O + ITP → IMP + Diphosphate + H+  (cytosol)
   Genes: JB_bin_30_GM001431

10. Pyrimidine-nucleoside phosphorylase (cytosine) (PYNP1_1)
   Cytidine + Phosphate ⇌ Cytosine + Alpha-D-Ribose 1-phosphate  (cytosol)

11. Thymidine kinase (ATP:thymidine) (TMDK1_1)
   ATP + Thymidine → ADP + DTMP + H+  (cytosol)
   Genes: JB_bin_30_GM000829

12. CTP synthase  NH3 (CTPS1), EC 6.3.4.2
   ATP + Ammonium + UTP → ADP + CTP + 2 H+ + Phosphate  (cytosol)

13. Dihydoorotic acid dehydrogenase NAD (DHORD6)
   (S)-Dihydroorotate + NAD+ → H+ + NADH + Orotate  (cytosol)

14. NAD kinase dTTP (NADKd)
   DTTP + NAD+ ⇌ DTDP + H+ + NADP+  (cytosol)

15. Deoxyuridine kinase (ATP:Deoxyuridine) (DURIK1_1)
   ATP + Deoxyuridine → ADP + DUMP + H+  (cytosol)
   Genes: JB_bin_30_GM000829

16. 5'-nucleotidase (dUMP) (NTD1_1)
   DUMP + H2O → Deoxyuridine + Phosphate  (cytosol)
   Genes: JB_bin_30_GM000829

17. Deoxyuridine phosphorylase (DURIPP_1)
   Deoxyuridine + Phosphate ⇌ 2-Deoxy-D-ribose 1-phosphate + Uracil  (cytosol)

Genes: JB_bin_30_GM000444, JB_bin_30_GM001302, JB_bin_30_GM000829, JB_bin_30_GM001431